Aromatic Compounds Degradation, B Ketoadipate pathway in an organism or community that the file does not name
Subsystem of E_coli_ED1a (behzadk/ParaGEM), a genome-scale metabolic model of an organism or community that the file does not name. It holds 6 reactions and 2 genes.
The model file names no subsystems; reactions are grouped by the subsystem or pathway that their identifiers have in BiGG, VMH, KEGG or MetaCyc, so a group may be only a fragment of its pathway.

1. Dehydroshikimate dehydratase, EC 4.2.1.118
   3-Dehydroshikimate -> H2O + 3,4-Dihydroxybenzoate  (cytosol)
   Genes: CAR06519_1

2. Protocatechuate 3 4 dioxygenase, EC 1.13.11.3
   O2 + 3,4-Dihydroxybenzoate -> 2 H+ + Cis,cis-Butadiene-1,2,4-tricarboxylate  (cytosol)

3. MUCCY kt, EC 5.5.1.2
   H+ + Cis,cis-Butadiene-1,2,4-tricarboxylate -> 4-Carboxymuconolactone  (cytosol)

4. 4CMLCL kt, EC 4.1.1.44
   H+ + 4-Carboxymuconolactone -> CO2 + 5-Oxo-4,5-dihydrofuran-2-acetate  (cytosol)

5. 3-oxoadipate enol-lactone hydrolase, EC 3.1.1.24
   H2O + 5-Oxo-4,5-dihydrofuran-2-acetate -> H+ + 3-Oxoadipate  (cytosol)
   Genes: CAR06874_1

6. 3-oxoadipate CoA-transferase, EC 2.8.3.6
   Succinyl-CoA + 3-Oxoadipate -> 3-Oxoadipyl-CoA + Succinate  (cytosol)